# Cyanoamino acid metabolism - Escherichia coli K-12 W3110
KEGG pathway ecj00460
Organism: Escherichia coli K-12 W3110 (Prokaryotes > Bacteria > Enterobacteria > Escherichia)
The steps and any description are KEGG's general ones. This genome's genes are matched to them by orthology.
Class: Metabolism > Metabolism of other amino acids

## Reactions
- L-Aspartate => L-Asparagine. ATP + L-Aspartate + Ammonia <=> AMP + Diphosphate + L-Asparagine (R00483, EC 6.3.1.1). Catalysed by aspartate--ammonia ligase: asnA (JW3722).
- L-Asparagine => L-Aspartate. L-Asparagine + H2O <=> L-Aspartate + Ammonia (R00485, EC 3.5.1.1). Catalysed by L-asparaginase: ansA (JW1756), ansB (JW2924); L-asparaginase / beta-aspartyl-peptidase: iaaA (JW0812).
- 3-Cyano-L-alanine => gamma-Glutamyl-beta-cyanoalanine. 3-Cyano-L-alanine + L-Glutamate <=> gamma-Glutamyl-beta-cyanoalanine + H2O (R03970, EC 2.3.2.2). Catalysed by gamma-glutamyltranspeptidase / glutathione hydrolase: ggt (JW3412).
- 3-Aminopropiononitrile => gamma-Glutamyl-beta-aminopropiononitrile. 3-Aminopropiononitrile + L-Glutamate <=> gamma-Glutamyl-beta-aminopropiononitrile + H2O (R03971, EC 2.3.2.2). Catalysed by gamma-glutamyltranspeptidase / glutathione hydrolase: ggt.
- Dhurrin => (S)-4-Hydroxymandelonitrile. Dhurrin + H2O <=> (S)-4-Hydroxymandelonitrile + beta-D-Glucose (R10035, EC 3.2.1.21). Catalysed by beta-glucosidase: bglX (JW2120).
- Glycine <=> L-Serine. 5,10-Methylenetetrahydrofolate + Glycine + H2O <=> Tetrahydrofolate + L-Serine (R00945, EC 2.1.2.1). Catalysed by glycine hydroxymethyltransferase: glyA (JW2535).
- Prunasin => Mandelonitrile. Prunasin + H2O <=> Mandelonitrile + D-Glucose (R02558, EC 3.2.1.21). Catalysed by beta-glucosidase: bglX.
- Amygdalin => Prunasin. Prunasin + D-Glucose <=> Amygdalin + H2O (R02985, EC 3.2.1.21). Catalysed by beta-glucosidase: bglX.
- Lotaustralin => (2R)-2-Hydroxy-2-methylbutanenitrile. Lotaustralin + H2O <=> (2R)-2-Hydroxy-2-methylbutanenitrile + beta-D-Glucose (R10039, EC 3.2.1.21). Catalysed by beta-glucosidase: bglX.
- Linamarin => Acetone cyanohydrin. Linamarin + H2O <=> Acetone cyanohydrin + beta-D-Glucose (R10040, EC 3.2.1.21). Catalysed by beta-glucosidase: bglX.

## Compounds on the reference map, across all species
Ammonia; Glycine; L-Aspartate; L-Serine; L-Phenylalanine; L-Tyrosine; L-Cysteine; L-Asparagine; L-Valine; Glutamate; L-Isoleucine; Formamide; Mandelonitrile; Prunasin; Hydrogen cyanide; Alanine; Linamarin; 3-Cyano-L-alanine; Acetone cyanohydrin; N-Hydroxy-L-tyrosine; (E)-2-Methylpropanal oxime; (S)-4-Hydroxymandelonitrile; (E)-4-Hydroxyphenylacetaldoxime; Dhurrin; 3-Aminopropiononitrile; gamma-Glutamyl-beta-cyanoalanine; alpha-Aminopropiononitrile; gamma-Amino-gamma-cyanobutanoate; gamma-Glutamyl-beta-aminopropiononitrile; Amygdalin; Lotaustralin; N,N-Dihydroxy-L-tyrosine; Phenylacetonitrile; (Z)-Phenylacetaldehyde oxime; (2R)-2-Hydroxy-2-methylbutanenitrile; (E)-2-Methylbutanal oxime; N-Hydroxy-L-phenylalanine; (E)-Phenylacetaldoxime; N,N-Dihydroxy-L-phenylalanine; N-Hydroxy-L-isoleucine; N,N-Dihydroxy-L-isoleucine; (Z)-2-Methylbutanal oxime; N-Hydroxy-L-valine; N,N-Dihydroxy-L-valine; (Z)-2-Methylpropanal oxime

## Related pathways
- Alanine, aspartate and glutamate metabolism; Glycine, serine and threonine metabolism; Cysteine and methionine metabolism; Valine, leucine and isoleucine biosynthesis; Tyrosine metabolism; Phenylalanine metabolism; beta-Alanine metabolism; Selenocompound metabolism; D-Amino acid metabolism; Glutathione metabolism; Nitrogen metabolism
